Pathway: Quorum sensing - Shigella dysenteriae Sd197
KEGG pathway sdy02024
Organism: Shigella dysenteriae Sd197 (Prokaryotes > Bacteria > Enterobacteria > Shigella)
Derived from the reference map by orthology, which does not show that the pathway is active here.
Class: Cellular Processes > Cellular community - prokaryotes

## Interactions and regulation (reference wiring, genes placed by orthology)
* Key: -> activation, -| inhibition, => induced expression, =| repressed expression, --- binding, -+- dissociation, ..> indirect effect, -/- lost interaction, ... state change.
* ygaG is linked to R-THMF (relation type not given)

## Genes
* ygaG (SDY_2884): conserved hypothetical protein [K07173; EC 4.4.1.21]
* hfq (SDY_4417): host factor I for bacteriophage Q beta replication [K03666]
* trpE (SDY_1332): anthranilate synthase component I [K01657; EC 4.1.3.27]
* rfbR (SDY_2210): rhamnosyl transferase II [K12990; EC 2.4.1.-]
* rfbQ (SDY_2211): rhamnosyl transferase I [K12990; EC 2.4.1.-]
* aroG (SDY_0701): 3-deoxy-D-arabinoheptulosonate-7-phosphate synthase [K01626; EC 2.5.1.54]
* aroH (SDY_1798): 3-deoxy-D-arabinoheptulosonate-7-phosphate synthase [K01626; EC 2.5.1.54]
* aroF (SDY_2765): 3-deoxy-D-arabinoheptulosonate-7-phosphate synthase [K01626; EC 2.5.1.54]
* qseC (SDY_3213): quorum sensing Escherichia coli regulator [K07645; EC 2.7.13.3]
